SRR9275439.asm1 (Gibbons-Lab/2021_microbiome_course_data): Murein Recycling
Organism: an organism or community that the file does not name
34 reactions and 18 genes.
The model file names no subsystems; reactions are grouped by the subsystem or pathway that their identifiers have in BiGG, VMH, KEGG or MetaCyc, so a group may be only a fragment of its pathway.

- D-Alanyl-D-alanine + H2O => 2 D-Alanine in the cytosol. D-alanine-D-alanine dipeptidase (EC 3.4.13.22), encoded by k141_66_89. Rhea 20661, 20662; KEGG R07651; MetaNetX MNXR95675.
- L-alanine-D-glutamate <=> L-alanine-L-glutamate in the cytosol. L-alanyl-gamma-glutamate epimerase (EC 5.1.1.20), no gene assigned. Rhea 28394, 28395; KEGG R10938; MetaNetX MNXR95690.
- L-alanine-L-glutamate + H2O => L-Alanine + L-Glutamate in the cytosol. L-alanyl-gamma-L-glutamate peptidase (EC 3.4.13.18), encoded by k141_13_35 or k141_21_45. Rhea 29335, 29336; MetaNetX MNXR101011.
- H2O + Two disacharide linked murein units, pentapeptide crosslinked tetrapeptide (A2pm->D-ala) (middle of chain) => Two linked disacharide pentapeptide and tetrapeptide murein units (uncrosslinked, middle of chain) in the periplasm. Murein D,D-endopeptidase (murein5px4p) (periplasm), encoded by k141_10_51 or k141_135_139 or k141_21_25. MetaNetX MNXR101436.
- H2O + Three disacharide linked murein units (tetrapeptide crosslinked tetrapeptide (A2pm->D-ala) & tetrapeptide corsslinked tetrapeptide (A2pm->D-ala)) (middle of chain) => Three disacharide linked murein units (tetrapeptide crosslinked tetrapeptide (A2pm->D-ala), one uncrosslinked tetrapaptide) (middle of chain) in the periplasm. Murein D,D-endopeptidase (murein4px4px4p) (periplasm), encoded by k141_10_51 or k141_135_139 or k141_21_25. MetaNetX MNXR143211.
- Three disacharide linked murein units (tetrapeptide crosslinked tetrapeptide (A2pm->D-ala), one uncrosslinked tetrapaptide) (middle of chain) => N-Acetyl-D-glucosamine(anhydrous)N-Acetylmuramyl-tetrapeptide + Two disacharide linked murein units, tetrapeptide corsslinked tetrapeptide (A2pm->D-ala) (middle of chain) in the periplasm. Murein lytic transglycosylase (murein4px4p4p) (periplasm), encoded by k141_21_28 or k141_32_161 or k141_4_24. MetaNetX MNXR143248.
- N-Acetyl-D-glucosamine(anhydrous)N-Acetylmuramyl-tetrapeptide + H2O => L-alanine-D-glutamate-meso-2,6-diaminoheptanedioate-D-alanine + N-Acetyl-D-glucosamine(anhydrous)N-Acetylmuramic acid in the periplasm. N-Acetyl-D-glucosamine(anhydrous)N-Acetylmuramyl-tetrapeptide amidase (periplasm), encoded by k141_38_18. MetaNetX MNXR95546.
- L-alanine-D-glutamate-meso-2,6-diaminoheptanedioate-D-alanine + H2O => L-alanine-D-glutamate-meso-2,6-diaminoheptanedioate + D-Alanine in the periplasm. Tetrapeptide L,D-carboxypeptidase (periplasm), encoded by k141_135_139. MetaNetX MNXR95049.
- N-Acetyl-D-glucosamine(anhydrous)N-Acetylmuramic acid [periplasm] + H+ [periplasm] => N-Acetyl-D-glucosamine(anhydrous)N-Acetylmuramic acid [cytosol] + H+ [cytosol]. GlcNAc-anhMurNAc transport in via proton symport (periplasm), encoded by k141_101_80. MetaNetX MNXR95555.
- N-Acetyl-D-glucosamine(anhydrous)N-Acetylmuramic acid + H2O => N-Acetyl-D-glucosamine + 1,6-anhydrous-N-Acetylmuramate in the cytosol. N-Acetyl-D-glucosamine(anhydrous)N-Acetylmuramyl beta -1,4-N-acetylglucosaminidase, encoded by k141_127_119 or k141_37_21. MetaNetX MNXR95550.
- N-Acetyl-D-glucosamine + ATP => N-Acetyl-D-glucosamine 6-phosphate + ADP + H+ in the cytosol. N-acetylglucosamine kinase (EC 2.7.1.59), no gene assigned. Rhea 17417, 17418; KEGG R01201; MetaNetX MNXR95249.
- 1,6-anhydrous-N-Acetylmuramate + ATP + H2O => N-acetylmuramate 6-phosphate + ADP + H+ in the cytosol. 1,6-anhydrous-N-Acetylmuramate kinase, no gene assigned. MetaNetX MNXR95840.
- N-Acetyl-D-glucosamine(anhydrous)N-Acetylmuramyl-tetrapeptide + H2O => D-Alanine + N-Acetyl-D-glucosamine(anhydrous)N-Acetylmuramyl-tripeptide in the periplasm. N-Acetyl-D-glucosamine(anhydrous)N-Acetylmuramyl-tetrapeptide L,D-carboxypeptidase (periplasmic), encoded by k141_135_139. MetaNetX MNXR95547.
- N-Acetyl-D-glucosamine(anhydrous)N-Acetylmuramyl-tripeptide + H2O => L-alanine-D-glutamate-meso-2,6-diaminoheptanedioate + N-Acetyl-D-glucosamine(anhydrous)N-Acetylmuramic acid in the periplasm. N-Acetyl-D-glucosamine(anhydrous)N-Acetylmuramyl-tripeptide amidase (periplasm), encoded by k141_38_18. MetaNetX MNXR95543.
- N-Acetyl-D-glucosamine(anhydrous)N-Acetylmuramyl-tripeptide [periplasm] + H+ [periplasm] => N-Acetyl-D-glucosamine(anhydrous)N-Acetylmuramyl-tripeptide [cytosol] + H+ [cytosol]. GlcNAc-anhMurNAc tripeptide transport in via proton symport (periplasm), encoded by k141_101_80. MetaNetX MNXR95545.
- N-Acetyl-D-glucosamine(anhydrous)N-Acetylmuramyl-tripeptide + H2O => L-alanine-D-glutamate-meso-2,6-diaminoheptanedioate + N-Acetyl-D-glucosamine(anhydrous)N-Acetylmuramic acid in the cytosol. N-Acetyl-D-glucosamine(anhydrous)N-Acetylmuramyl-tripeptide amidase, encoded by k141_38_18. MetaNetX MNXR95543.
- L-alanine-D-glutamate-meso-2,6-diaminoheptanedioate + ATP + UDP-N-acetylmuramate => ADP + H+ + Phosphate + UDP-N-acetylmuramoyl-L-alanyl-D-gamma-glutamyl-meso-2,6-diaminopimelate in the cytosol. UDP-N-acetylmuramate:L-alanyl-gamma-D-glutamyl-meso-diaminopimelate ligase, encoded by k141_101_267. MetaNetX MNXR143440.
- N-Acetyl-D-glucosamine(anhydrous)N-Acetylmuramyl-tripeptide + H2O => N-Acetyl-D-glucosamine + 1,6-anhydrous-N-Acetylmuramyl-tripeptide in the cytosol. N-Acetyl-D-glucosamine(anhydrous)N-Acetylmuramyl-tripeptide beta -1,4-N-acetylglucosaminidase, encoded by k141_127_119 or k141_37_21. MetaNetX MNXR95544.
- 1,6-anhydrous-N-Acetylmuramyl-tripeptide + H2O => L-alanine-D-glutamate-meso-2,6-diaminoheptanedioate + 1,6-anhydrous-N-Acetylmuramate in the cytosol. Anhydrous-N-Acetylmuramyl-tripeptide amidase, encoded by k141_38_18. MetaNetX MNXR95792.
- N-Acetyl-D-glucosamine(anhydrous)N-Acetylmuramyl-tetrapeptide [periplasm] + H+ [periplasm] => N-Acetyl-D-glucosamine(anhydrous)N-Acetylmuramyl-tetrapeptide [cytosol] + H+ [cytosol]. GlcNAc-anhMurNAc tetrapeptide transport in via proton symport (periplasm), encoded by k141_101_80. MetaNetX MNXR95549.
- N-Acetyl-D-glucosamine(anhydrous)N-Acetylmuramyl-tetrapeptide + H2O => L-alanine-D-glutamate-meso-2,6-diaminoheptanedioate-D-alanine + N-Acetyl-D-glucosamine(anhydrous)N-Acetylmuramic acid in the cytosol. N-Acetyl-D-glucosamine(anhydrous)N-Acetylmuramyl-tetrapeptide amidase, encoded by k141_38_18. MetaNetX MNXR95546.
- L-alanine-D-glutamate-meso-2,6-diaminoheptanedioate-D-alanine + H2O => L-alanine-D-glutamate-meso-2,6-diaminoheptanedioate + D-Alanine in the cytosol. Tetrapeptide L,D-carboxypeptidase, encoded by k141_76_151. MetaNetX MNXR95049.
- L-alanine-D-glutamate-meso-2,6-diaminoheptanedioate-D-alanine + ATP + UDP-N-acetylmuramate => ADP + H+ + Phosphate + UDP-N-acetylmuramoyl-L-alanyl-D-gamma-glutamyl-meso-2,6-diaminopimelate-D-alanine in the cytosol. UDP-N-acetylmuramate:L-alanyl-gamma-D-glutamyl-meso-diaminopimelate-D-alanine ligase, encoded by k141_101_267. MetaNetX MNXR143441.
- H2O + UDP-N-acetylmuramoyl-L-alanyl-D-gamma-glutamyl-meso-2,6-diaminopimelate-D-alanine => D-Alanine + UDP-N-acetylmuramoyl-L-alanyl-D-gamma-glutamyl-meso-2,6-diaminopimelate in the cytosol. UDP-N-acetylmuramoyl-L-alanyl-D-gamma-glutamyl-meso-2,6-diaminopimelate-D-alanine L,D-carboxypeptidase, encoded by k141_76_151. MetaNetX MNXR105116.
- N-Acetyl-D-glucosamine(anhydrous)N-Acetylmuramyl-tetrapeptide + H2O => D-Alanine + N-Acetyl-D-glucosamine(anhydrous)N-Acetylmuramyl-tripeptide in the cytosol. N-Acetyl-D-glucosamine(anhydrous)N-Acetylmuramyl-tetrapeptide L,D-carboxypeptidase, encoded by k141_76_151. MetaNetX MNXR95547.
- N-Acetyl-D-glucosamine(anhydrous)N-Acetylmuramyl-tetrapeptide + H2O => N-Acetyl-D-glucosamine + 1,6-anhydrous-N-Acetylmuramyl-tetrapeptide in the cytosol. N-Acetyl-D-glucosamine(anhydrous)N-Acetylmuramyl-tetrapeptide beta -1,4-N-acetylglucosaminidase, encoded by k141_127_119 or k141_37_21. MetaNetX MNXR95548.
- 1,6-anhydrous-N-Acetylmuramyl-tetrapeptide + H2O => L-alanine-D-glutamate-meso-2,6-diaminoheptanedioate-D-alanine + 1,6-anhydrous-N-Acetylmuramate in the cytosol. Anhydrous-N-Acetylmuramyl-tetrapeptide amidase, encoded by k141_38_18. MetaNetX MNXR95793.
- 1,6-anhydrous-N-Acetylmuramyl-tetrapeptide + H2O => D-Alanine + 1,6-anhydrous-N-Acetylmuramyl-tripeptide in the cytosol. Anhydrous-N-Acetylmuramyl-tetrapeptide L,D-carboxypeptidase, encoded by k141_76_151. MetaNetX MNXR95794.
- H2O + Two disacharide linked murein units, tetrapeptide corsslinked tetrapeptide (A2pm->D-ala) (middle of chain) => Two linked disacharide tetrapeptide murein units (uncrosslinked, middle of chain) in the periplasm. Murein D,D-endopeptidase (murein4px4p) (periplasm), encoded by k141_10_51 or k141_135_139 or k141_21_25. MetaNetX MNXR143210.
- Two linked disacharide tetrapeptide murein units (uncrosslinked, middle of chain) => 2 N-Acetyl-D-glucosamine(anhydrous)N-Acetylmuramyl-tetrapeptide in the periplasm. Murein lytic transglycosylase (murein4p4p) (periplasm), encoded by k141_21_28 or k141_32_161 or k141_4_24. MetaNetX MNXR143245.
- H2O + Two disacharide linked murein units, tripeptide crosslinked tripeptide (A2pm->A2pm) (middle of chain) => Two linked disacharide tripeptide murein units (uncrosslinked, middle of chain) in the periplasm. Murein L,D-endopeptidase (murein3px3p) (periplasm), encoded by k141_101_149 or k141_118_6 or k141_21_25 or k141_33_9. MetaNetX MNXR143242.
- Two linked disacharide tripeptide murein units (uncrosslinked, middle of chain) => 2 N-Acetyl-D-glucosamine(anhydrous)N-Acetylmuramyl-tripeptide in the periplasm. Murein lytic transglycosylase (murein3p3p) (periplasm), encoded by k141_21_28 or k141_32_161 or k141_4_24. MetaNetX MNXR143247.
- H2O + Two disacharide linked murein units, pentapeptide corsslinked tripeptide (A2pm->A2pm) (middle of chain) => Two linked disacharide pentapeptide and tripeptide murein units (uncrosslinked, middle of chain) in the periplasm. Murein L,D-endopeptidase (murein5px3p) (periplasm), encoded by k141_101_149 or k141_118_6 or k141_21_25 or k141_33_9. MetaNetX MNXR143243.
- Two linked disacharide tetrapeptide and tripeptide murein units (uncrosslinked, middle of chain) => N-Acetyl-D-glucosamine(anhydrous)N-Acetylmuramyl-tripeptide + N-Acetyl-D-glucosamine(anhydrous)N-Acetylmuramyl-tetrapeptide in the periplasm. Murein lytic transglycosylase (murein4p3p) (periplasm), encoded by k141_21_28 or k141_32_161 or k141_4_24. MetaNetX MNXR143246.